Glycerophospholipid metabolism in Legionella lansingensis
Subsystem of 45067.5 (emmamglass/PATHGENN), a genome-scale metabolic model of Legionella lansingensis. It holds 20 reactions and 19 genes.
The model file names no subsystems; reactions are grouped by the subsystem or pathway that their identifiers have in BiGG, VMH, KEGG or MetaCyc, so a group may be only a fragment of its pathway.
Identifiers like ccl:Clocl_3405 are KEGG genes, often of other species, which seem to stand in for this genome's matching genes.

- Glycerophosphoethanolamine + H2O → H+ + Glycerol-3-phosphate + Aminoethanol in the cytosol. Glycerophosphodiester phosphodiesterase (Glycerophosphoethanolamine) (EC 3.1.4.2, 3.1.4.46), encoded by llg:44548918_02667 or llg:44548918_01839.
- Glycerol-3-phosphate + FAD ⇌ Glycerone-phosphate + FADH2 in the cytosol. RXN-6841 (EC 1.1.5.3, 1.1.99.5), encoded by llg:44548918_01040 or ccl:Clocl_3405.
- NAD + Glycerol-3-phosphate ⇌ NADH + H+ + Glycerone-phosphate in the cytosol. 1.1.1.8-RXN (EC 1.1.1.94), encoded by llg:44548918_00629.
- NADP + Glycerol-3-phosphate ⇌ NADPH + H+ + Glycerone-phosphate in the cytosol. Glycerol-3-Phosphate Dehydrogenase (Nad(P)+)-(Nadp) (EC 1.1.1.94), encoded by llg:44548918_00629.
- Glycerol-3-phosphate + CDP-diacylglycerol ⇌ CMP + H+ + Phosphatidylglycerophosphate in the cytosol. CDPdiacylglycerol:sn-glycerol-3-phosphate 3-phosphatidyltransferase (EC 2.7.8.5), encoded by llg:44548918_00623 or vfi:VF_A0094.
- Phosphatidylglycerophosphate + H2O ⇌ Phosphatidylglycerol + Phosphate in the cytosol. Phosphatidylglycerophosphate phosphohydrolase (EC 3.1.3.27), encoded by llg:44548918_01821 or llg:44548918_02078 or bme:BMEII1103.
- CDP-diacylglycerol + Phosphatidylglycerol ⇌ Cardiolipin + CMP + H+ in the cytosol. Cdp-Diacylglycerol:Phosphatidylglycerol 3-Phosphatidyltransferase (EC 2.7.8.-), encoded by llg:44548918_02523 or frp:AX769_01730.
- Phosphatidylethanolamine + H2O ⇌ 1,2-diacyl-sn-glycerol 3-phosphate + H+ + Aminoethanol in the cytosol. Phosphatidylethanolamine phosphatidohydrolase (EC 3.1.4.4), encoded by dwd:DSCW_55880.
- Lecithin + H2O ⇌ Choline + H+ + 1,2-diacyl-sn-glycerol 3-phosphate in the cytosol. Phosphatidylcholine phosphatidohydrolase (EC 3.1.4.4), encoded by dwd:DSCW_55880.
- Choline + CDP-diacylglycerol ⇌ CMP + H+ + Lecithin in the cytosol. CDP-diacylglycerol:choline O-phosphatidyltransferase (EC 2.7.8.24), encoded by llg:44548918_01204.
- H2O + Lecithin ⇌ 2-Lysolecithin + H+ + Fatty acid in the cytosol. Phosphatidylcholine 2-acylhydrolase (EC 3.1.1.4), encoded by sku:Sulku_2659.
- H2O + Lecithin ⇌ 3-Lysolecithin + H+ + Fatty acid in the cytosol. Phosphatidylcholine 1-acylhydrolase (EC 3.1.1.32), encoded by sku:Sulku_2659.
- CTP + 1,2-diacyl-sn-glycerol 3-phosphate ⇌ CDP-diacylglycerol + PPi in the cytosol. CTP:phosphatidate cytidyltransferase (EC 2.7.7.41), encoded by llg:44548918_00479.
- Glycerophosphocholine + H2O → H+ + Glycerol-3-phosphate + Choline in the cytosol. Sn-Glycero-3-Phosphocholine Glycerophosphohydrolase (EC 3.1.4.2, 3.1.4.46), encoded by llg:44548918_02667 or llg:44548918_01839.
- ps_BS + H2O ⇌ 2-Acyl-sn-glycero-3-phosphoserine + Carboxylic acid + H+ in the cytosol. Phosphatidylserine 1-acylhydrolase (EC 3.1.1.32), encoded by sku:Sulku_2659.
- H2O + Phosphatidylethanolamine ⇌ L-2-Lysophosphatidylethanolamine + Carboxylic acid + H+ in the cytosol. Phosphatidylethanolamine 2-acylhydrolase (EC 3.1.1.4), encoded by sku:Sulku_2659.
- H2O + Phosphatidylethanolamine ⇌ L-1-Lysophosphatidylethanolamine + Carboxylic acid + H+ in the cytosol. Phosphatidylethanolamine 1-acylhydrolase (EC 3.1.1.32), encoded by sku:Sulku_2659.
- DGHS + 3 S-Adenosyl-L-methionine ⇌ DGTS + 3 S-Adenosyl-homocysteine + 3 H+ in the cytosol. S-adenosylmethionine:diacylglycerylhomoserine N-methyltransferase (diacylglyceryl-N,N,N-trimethylhomoserine-forming), encoded by pmob:HG718_04955.
- Geranylgeranyl diphosphate + sn-3-O-(Geranylgeranyl)glycerol 1-phosphate → 2,3-Bis-O-(geranylgeranyl)glycerol 1-phosphate + PPi + H+ in the cytosol. Geranylgeranyl Diphosphate:Sn-3-O-(Geranylgeranyl)Glycerol 1-Phosphate Geranylgeranyltransferase (EC 2.5.1.42), encoded by cts:Ctha_2526.
- H+ + ps_BS ⇌ CO2 + Phosphatidylethanolamine in the cytosol. Phsophatidyl-L-serine carboxy-lyase (EC 4.1.1.65), encoded by llg:44548918_02669.

Genes: dwd:DSCW_55880, llg:44548918_00479, llg:44548918_01040, ccl:Clocl_3405, llg:44548918_00629, llg:44548918_01821, llg:44548918_02078, bme:BMEII1103, llg:44548918_02667, llg:44548918_01839, llg:44548918_00623, vfi:VF_A0094, llg:44548918_02523, frp:AX769_01730, sku:Sulku_2659, llg:44548918_01204, pmob:HG718_04955, cts:Ctha_2526, llg:44548918_02669